A KEGG organism pathway
Organism: Pantoea sp. SO10 (Prokaryotes > Bacteria > Enterobacteria > Pantoea)
Projected from a reference pathway through KEGG orthologs, so not all of it need apply to this organism.

Reactions:
  3-Hydroxyanthranilate => Cinnavalininate. 2 3-Hydroxyanthranilate + 4 Oxygen <=> Cinnavalininate + 2 Superoxide + 2 Hydrogen peroxide + 2 H+ (R02670, EC 1.11.1.21, 1.11.1.6). Catalysed by catalase: FCN45_01615, katE (FCN45_08245); catalase-peroxidase: katG (FCN45_04125).
  Indolepyruvate => Indole-3-acetaldehyde. Indolepyruvate <=> Indole-3-acetaldehyde + CO2 (R01974, EC 4.1.1.74). Catalysed by indolepyruvate decarboxylase: FCN45_13640.
  (Indol-3-yl)acetamide => Indole-3-acetate. (Indol-3-yl)acetamide + H2O <=> Indole-3-acetate + Ammonia (R03096, EC 3.5.1.4, 3.5.1.-). Catalysed by amidase: FCN45_21980; indoleacetamide hydrolase: FCN45_18900, FCN45_21880.
  2-Oxoadipate => Glutaryl-CoA. 2-Oxoadipate + CoA + NAD+ <=> Glutaryl-CoA + CO2 + NADH + H+ (R01933, EC 1.2.1.-). Catalysed by dihydrolipoyl dehydrogenase: lpdA (FCN45_03540); 2-oxoglutarate dehydrogenase E2 component (dihydrolipoamide succinyltransferase): odhB (FCN45_05860).
  Crotonoyl-CoA => (S)-3-Hydroxybutanoyl-CoA. (S)-3-Hydroxybutanoyl-CoA <=> Crotonoyl-CoA + H2O (R03026, EC 4.2.1.17). Catalysed by 3-hydroxyacyl-CoA dehydrogenase / enoyl-CoA hydratase / 3-hydroxybutyryl-CoA epimerase: fadJ (FCN45_13470); 3-hydroxyacyl-CoA dehydrogenase / enoyl-CoA hydratase / 3-hydroxybutyryl-CoA epimerase / enoyl-CoA isomerase: fadB (FCN45_01015).
  (S)-3-Hydroxybutanoyl-CoA => Acetoacetyl-CoA. (S)-3-Hydroxybutanoyl-CoA + NAD+ <=> Acetoacetyl-CoA + NADH + H+ (R01975, EC 1.1.1.35). Catalysed by 3-hydroxyacyl-CoA dehydrogenase / enoyl-CoA hydratase / 3-hydroxybutyryl-CoA epimerase: fadJ; 3-hydroxyacyl-CoA dehydrogenase / enoyl-CoA hydratase / 3-hydroxybutyryl-CoA epimerase / enoyl-CoA isomerase: fadB.

The pathway described above: Tryptophan metabolism - Pantoea sp. SO10
KEGG pathway pans00380
Class: Metabolism > Amino acid metabolism
